GECKO model of TFA model of The Consensus Genome-Scale Metabolic Model of Yeast (SchubertP/DeleteriousGenes): genome-scale metabolic model of Saccharomyces cerevisiae S288C
File yeast910_TGECKO.xml in the GitHub repository SchubertP/DeleteriousGenes.
Saccharomyces cerevisiae - strain S288C
numeric ids changed to BiGG compliant ids based on Miriam Annotations

The model has 13026 reactions, 9264 metabolites and 1145 genes. Metabolites by compartment: cytoplasm 7000, mitochondrion 499, extracellular 294, endoplasmic reticulum membrane 279, endoplasmic reticulum 190, lipid particle 156, mitochondrial membrane 153, peroxisome 149, cell envelope 135, vacuolar membrane 99, nucleus 91, Golgi membrane 83, Golgi 77, vacuole 59.

Subsystems (reactions, genes):
- Reactions with no subsystem: 4794, 1145
- Exchange and demand reactions: 1773, 0
- Glycerophospholipid metabolism: 713, 32
- Glycerolipid metabolism: 677, 29
- Transport [c, e]: 645, 118
- Inositol phosphate metabolism: 322, 33
- Exchange reaction: 284, 0
- Transport [c, m]: 225, 41
- SLIME reaction: 199, 0
- Sphingoglycolipid metabolism: 180, 6
- Purine metabolism: 144, 56
- Transport [c, erm]: 121, 5
- Transport [c, v]: 115, 23
- Fatty acid ester pathway: 106, 26
- Fatty acid biosynthesis: 103, 14
- Sphingolipid metabolism: 101, 18
- Pyrimidine metabolism: 95, 35
- Fatty acid degradation: 84, 6
- Transport [erm, lp]: 83, 0
- Transport [c, n]: 79, 0
- Glycolysis / gluconeogenesis: 78, 46
- Transport [ce, erm]: 77, 2
- Transport [erm, gm]: 72, 3
- Methylglyoxal metabolism: 72, 6
- Transport [c, p]: 71, 4
- Transport [c, ce]: 69, 11
- Transport [c, er]: 68, 8
- N-glycan biosynthesis: 67, 41
- Transport [c, lp]: 58, 0
- Biosynthesis of unsaturated fatty acids: 57, 10
- Steroid biosynthesis: 56, 20
- Cysteine and methionine metabolism: 48, 30
- Starch and sucrose metabolism: 46, 33
- Porphyrin and chlorophyll metabolism: 45, 30
- Complex alcohol metabolism: 44, 16
- tRNA metabolism: 43, 38
- Pentose phosphate pathway: 42, 21
- Transport [er, g]: 42, 1
- Glycine, serine and threonine metabolism: 41, 23
- Pyruvate metabolism: 41, 26
- Citrate cycle (TCA cycle): 40, 26
- Transport [erm, vm]: 40, 0
- Arginine and proline metabolism: 38, 19
- Nicotinate and nicotinamide metabolism: 37, 21
- Valine, leucine and isoleucine metabolism: 36, 12
- Terpenoid backbone biosynthesis: 36, 13
- Alanine, aspartate and glutamate metabolism: 33, 26
- Glutathione metabolism: 32, 24
- Alternate carbon metabolism: 30, 12
- Transport [erm, mm]: 30, 0
- Amino sugar and nucleotide sugar metabolism: 27, 13
- Tryptophan metabolism: 26, 16
- Phenylalanine, tyrosine and tryptophan biosynthesis: 26, 14
- Transport [c, g]: 24, 5
- Oxidative phosphorylation: 23, 64
- Riboflavin metabolism: 21, 15
- Sulfur metabolism: 21, 12
- Thiamine metabolism: 21, 10
- Fructose and mannose metabolism: 21, 14
- Lysine metabolism: 20, 11
- Folate biosynthesis: 20, 13
- Transport [c, mm]: 20, 1
- Vitamin b6 metabolism: 19, 9
- One carbon pool by folate: 19, 10
- Glycosylphosphatidylinositol (gpi)-anchor biosynthesis: 19, 25
- Transport [c, vm]: 19, 1
- Dipeptidases: 17, 3
- Arginine biosynthesis: 16, 9
- Histidine metabolism: 15, 10
- Opportunity cost: 15, 0
- Tyrosine metabolism: 14, 7
- Phenylalanine metabolism: 14, 13
- Transport [m, mm]: 14, 3
- Ubiquinone and other terpenoid-quinone biosynthesis: 13, 12
- Butanoate metabolism: 13, 5
- Pantothenate and coa biosynthesis: 13, 11
- Glyoxylate and dicarboxylate metabolism: 13, 6
- Galactose metabolism: 13, 5
- Nitrogen metabolism: 12, 3
- Arachidonic acid metabolism: 12, 1
- Pentose and glucuronate interconversions: 11, 5
- Transport [c, gm]: 11, 0
- Transport [p, m]: 10, 0
- C5-branched dibasic acid metabolism: 9, 4
- Growth: 9, 0
- Biotin metabolism: 8, 4
- Transport [erm, er]: 8, 1
- Transport [erm, n]: 8, 0
- Transport [vm, ce]: 8, 0
- Transport [vm, gm]: 8, 0
- Lipoic acid metabolism: 7, 3
- Beta-alanine metabolism: 6, 2
- Propanoate metabolism: 5, 3
- Cellular response to anaerobic conditions: 5, 2
- Carnitine metabolism: 4, 3
- Phosphatidylinositol signaling system: 4, 1
- Other: 4, 2
- Transport [m, v]: 4, 2
- Transport [e, ce]: 4, 2
- Cyclic nucleotide metabolism: 3, 1
- Ascorbate and aldarate metabolism: 3, 1
- Superoxide metabolism: 2, 2
- Ascospore biosynthesis: 2, 1
- Insect hormone biosynthesis: 2, 1
- Taurine and hypotaurine metabolism: 2, 0
- Transport[c, e]: 2, 1
- Threonylcarbamoyladenosine metabolism: 1, 1
- DNA repair: 1, 1
- Transport between c and e: 1, 0
- Transport [er, ce]: 1, 0
- Cofactor biosynthesis: 1, 0

Biomass reaction biomass pseudoreaction: 55.3 ATP [cytoplasm] + 55.3 H2O [cytoplasm] + lipid [cytoplasm] + 3 NADPH [cytoplasm] + 0.8 protein [cytoplasm] + carbohydrate [cytoplasm] + RNA [cytoplasm] + DNA [cytoplasm] + cofactor [cytoplasm] + ion [cytoplasm] + 0.1 protein N-glycosylated protein mass fraction [cell envelope] + 0.1 GPI anchored protein (1 short and 1 long chain FAs) - protein mass fraction [endoplasmic reticulum] => 55.3 ADP [cytoplasm] + Biomass: total [cytoplasm] + 52.3 H+ [cytoplasm] + 3 NADP(+) [cytoplasm] + 55.3 phosphate [cytoplasm]